Energy Production and Conversion in an organism or community that the file does not name
Subsystem of SRR9220528.asm1 (Gibbons-Lab/2021_microbiome_course_data), a genome-scale metabolic model of an organism or community that the file does not name. It holds 6 reactions and 7 genes.
The model file names no subsystems; reactions are grouped by the subsystem or pathway that their identifiers have in BiGG, VMH, KEGG or MetaCyc, so a group may be only a fragment of its pathway.

1. Salicin 6-phosphate glucohydrolase
   H2O + Salicin 6-phosphate ⇌ 2-(Hydroxymethyl)phenol + Beta D glucose 6 phosphate  (cytosol)
   Genes: k141_14_186

2. Acetolactate synthase, EC 2.2.1.6
   H+ + Pyruvate + Thiamine diphosphate → CO2 + Hydroxy ethyl Thiamin diphosphate  (cytosol)
   Genes: k141_57_47 and k141_57_48
   MetaNetX MNXR95272

3. Glyceraldehyde-3-phosphate dehydrogenase
   Glyceraldehyde 3-phosphate + NAD+ + Phosphate → 3-Phospho-D-glyceroyl phosphate + NADH + H+  (cytosol)
   Genes: k141_3_111

4. Phosphofructokinase (s7p)
   ATP + Sedoheptulose 7-phosphate → ADP + Sedoheptulose 1,7-bisphosphate + H+  (cytosol)
   Genes: k141_8_8

5. Pyruvate:menaquinone oxidoreductase
   H2O + Menaquinone 7 + Pyruvate → Acetate + CO2 + Menaquinol 7  (cytosol)
   Genes: k141_54_161

6. Acetyl-CoA synthetase
   Acetate + ATP + CoA → Acetyl-CoA + AMP + Diphosphate  (cytosol)
   Genes: k141_31_10